Water-water cycle in an organism or community that the file does not name (part 186 of 206)
Subsystem of Model Exported from COBRA Toolbox (emilpaulitz/PCM), a genome-scale metabolic model of an organism or community that the file does not name. It holds 4779 reactions and 70 genes.

4290. photosystem II, EC 1.10.3.9
   2 H2O, water [chloroplast] + 4 H+, proton [chloroplast] + 4 Photon [chloroplast] + 2 Plastoquinone-9 [chloroplast] + 0.00847227 prot_G00024 [chloroplast] + 0.00585607 prot_G00137 [chloroplast] + 0.00852701 prot_G00232 [chloroplast] + 0.0043989 prot_G00284 [chloroplast] + 0.00411388 prot_G00503 [chloroplast] + 0.00354605 prot_G00579 [chloroplast] + 0.00334461 prot_G00816 [chloroplast] + 0.00721216 prot_G01079 [chloroplast] + 0.0106338 prot_G01365 [chloroplast] + 0.0118793 prot_G01575 [chloroplast] + 0.0266649 prot_G01619 [chloroplast] + 0.0170967 prot_G01717 [chloroplast] + 0.0033811 prot_G01722 [chloroplast] + 0.0144323 prot_P56761 [chloroplast] + 0.00342562 prot_P56779 [chloroplast] + 0.00150243 prot_P56781 [chloroplast] + 0.0025454 prot_P56782 [chloroplast] + 0.00239724 prot_P56790 [chloroplast] + 0.00163125 prot_P60129 [chloroplast] + 0.00139477 prot_P61839 [chloroplast] + 0.00161446 prot_P62095 [chloroplast] + 0.00152104 prot_P62100 [chloroplast] + 0.00138054 prot_P62109 [chloroplast] + 0.00172321 prot_P62113 [chloroplast] => O2, oxygen [chloroplast] + 4 H+, proton [thylakoidLumen] + 2 Plastoquinol-9 [chloroplast]
   Genes: ATTanz_1_CG10110 and ATTanz_1_CG10500 and ATTanz_1_CG11150 and ATTanz_1_CG11460 and ATTanz_1_1G15490 and ATTanz_1_1G42390 and ATTanz_1_1G59910 and ATTanz_1_1G70640 and ATTanz_1_2G14190 and ATTanz_1_2G29960 and ATTanz_1_3G30260 and ATTanz_1_4G28350 and ATTanz_1_5G66040 and AtCg00070 and AtCg00080 and AtCg00220 and AtCg00270 and AtCg00300 and AtCg00550 and AtCg00560 and AtCg00570 and AtCg00580 and AtCg00690 and AtCg00700

4291. photosystem II, EC 1.10.3.9
   2 H2O, water [chloroplast] + 4 H+, proton [chloroplast] + 4 Photon [chloroplast] + 2 Plastoquinone-9 [chloroplast] + 0.00847227 prot_G00024 [chloroplast] + 0.00585607 prot_G00137 [chloroplast] + 0.00852701 prot_G00232 [chloroplast] + 0.0043989 prot_G00284 [chloroplast] + 0.00411388 prot_G00503 [chloroplast] + 0.00354605 prot_G00579 [chloroplast] + 0.00334461 prot_G00816 [chloroplast] + 0.00721216 prot_G01079 [chloroplast] + 0.0106338 prot_G01365 [chloroplast] + 0.0106965 prot_G01588 [chloroplast] + 0.0266649 prot_G01698 [chloroplast] + 0.0170967 prot_G01717 [chloroplast] + 0.0033811 prot_G01740 [chloroplast] + 0.0144323 prot_P56761 [chloroplast] + 0.00342562 prot_P56779 [chloroplast] + 0.00150243 prot_P56781 [chloroplast] + 0.0025454 prot_P56782 [chloroplast] + 0.00239724 prot_P56790 [chloroplast] + 0.00163125 prot_P60129 [chloroplast] + 0.00139477 prot_P61839 [chloroplast] + 0.00161446 prot_P62095 [chloroplast] + 0.00152104 prot_P62100 [chloroplast] + 0.00138054 prot_P62109 [chloroplast] + 0.00172321 prot_P62113 [chloroplast] => O2, oxygen [chloroplast] + 4 H+, proton [thylakoidLumen] + 2 Plastoquinol-9 [chloroplast]
   Genes: ATTanz_1_CG10360 and ATTanz_1_CG10540 and ATTanz_1_CG11150 and ATTanz_1_CG11160 and ATTanz_1_1G15490 and ATTanz_1_1G42390 and ATTanz_1_1G59910 and ATTanz_1_1G70640 and ATTanz_1_2G14190 and ATTanz_1_2G29960 and ATTanz_1_3G30260 and ATTanz_1_4G28350 and ATTanz_1_5G66040 and AtCg00070 and AtCg00080 and AtCg00220 and AtCg00270 and AtCg00300 and AtCg00550 and AtCg00560 and AtCg00570 and AtCg00580 and AtCg00690 and AtCg00700

4292. photosystem II, EC 1.10.3.9
   2 H2O, water [chloroplast] + 4 H+, proton [chloroplast] + 4 Photon [chloroplast] + 2 Plastoquinone-9 [chloroplast] + 0.00847227 prot_G00024 [chloroplast] + 0.00585607 prot_G00137 [chloroplast] + 0.00852701 prot_G00232 [chloroplast] + 0.0043989 prot_G00284 [chloroplast] + 0.00411388 prot_G00503 [chloroplast] + 0.00354605 prot_G00579 [chloroplast] + 0.00334461 prot_G00816 [chloroplast] + 0.00721216 prot_G01079 [chloroplast] + 0.0106338 prot_G01365 [chloroplast] + 0.0118793 prot_G01589 [chloroplast] + 0.0266649 prot_G01619 [chloroplast] + 0.0170967 prot_G01673 [chloroplast] + 0.0033811 prot_G01740 [chloroplast] + 0.0144323 prot_P56761 [chloroplast] + 0.00342562 prot_P56779 [chloroplast] + 0.00150243 prot_P56781 [chloroplast] + 0.0025454 prot_P56782 [chloroplast] + 0.00239724 prot_P56790 [chloroplast] + 0.00163125 prot_P60129 [chloroplast] + 0.00139477 prot_P61839 [chloroplast] + 0.00161446 prot_P62095 [chloroplast] + 0.00152104 prot_P62100 [chloroplast] + 0.00138054 prot_P62109 [chloroplast] + 0.00172321 prot_P62113 [chloroplast] => O2, oxygen [chloroplast] + 4 H+, proton [thylakoidLumen] + 2 Plastoquinol-9 [chloroplast]
   Genes: ATTanz_1_CG10300 and ATTanz_1_CG10500 and ATTanz_1_CG11160 and ATTanz_1_CG11250 and ATTanz_1_1G15490 and ATTanz_1_1G42390 and ATTanz_1_1G59910 and ATTanz_1_1G70640 and ATTanz_1_2G14190 and ATTanz_1_2G29960 and ATTanz_1_3G30260 and ATTanz_1_4G28350 and ATTanz_1_5G66040 and AtCg00070 and AtCg00080 and AtCg00220 and AtCg00270 and AtCg00300 and AtCg00550 and AtCg00560 and AtCg00570 and AtCg00580 and AtCg00690 and AtCg00700

4293. photosystem II, EC 1.10.3.9
   2 H2O, water [chloroplast] + 4 H+, proton [chloroplast] + 4 Photon [chloroplast] + 2 Plastoquinone-9 [chloroplast] + 0.00847227 prot_G00024 [chloroplast] + 0.00585607 prot_G00137 [chloroplast] + 0.00852701 prot_G00232 [chloroplast] + 0.0043989 prot_G00284 [chloroplast] + 0.00411388 prot_G00503 [chloroplast] + 0.00354605 prot_G00579 [chloroplast] + 0.00334461 prot_G00816 [chloroplast] + 0.00721216 prot_G01079 [chloroplast] + 0.0106338 prot_G01365 [chloroplast] + 0.0118793 prot_G01589 [chloroplast] + 0.0266649 prot_G01619 [chloroplast] + 0.0033811 prot_G01664 [chloroplast] + 0.0170967 prot_G01717 [chloroplast] + 0.0144323 prot_P56761 [chloroplast] + 0.00342562 prot_P56779 [chloroplast] + 0.00150243 prot_P56781 [chloroplast] + 0.0025454 prot_P56782 [chloroplast] + 0.00239724 prot_P56790 [chloroplast] + 0.00163125 prot_P60129 [chloroplast] + 0.00139477 prot_P61839 [chloroplast] + 0.00161446 prot_P62095 [chloroplast] + 0.00152104 prot_P62100 [chloroplast] + 0.00138054 prot_P62109 [chloroplast] + 0.00172321 prot_P62113 [chloroplast] => O2, oxygen [chloroplast] + 4 H+, proton [thylakoidLumen] + 2 Plastoquinol-9 [chloroplast]
   Genes: ATTanz_1_CG10300 and ATTanz_1_CG10500 and ATTanz_1_CG11150 and ATTanz_1_CG11260 and ATTanz_1_1G15490 and ATTanz_1_1G42390 and ATTanz_1_1G59910 and ATTanz_1_1G70640 and ATTanz_1_2G14190 and ATTanz_1_2G29960 and ATTanz_1_3G30260 and ATTanz_1_4G28350 and ATTanz_1_5G66040 and AtCg00070 and AtCg00080 and AtCg00220 and AtCg00270 and AtCg00300 and AtCg00550 and AtCg00560 and AtCg00570 and AtCg00580 and AtCg00690 and AtCg00700

4294. photosystem II, EC 1.10.3.9
   2 H2O, water [chloroplast] + 4 H+, proton [chloroplast] + 4 Photon [chloroplast] + 2 Plastoquinone-9 [chloroplast] + 0.00847227 prot_G00024 [chloroplast] + 0.00585607 prot_G00137 [chloroplast] + 0.00852701 prot_G00232 [chloroplast] + 0.0043989 prot_G00284 [chloroplast] + 0.00411388 prot_G00503 [chloroplast] + 0.00354605 prot_G00579 [chloroplast] + 0.00334461 prot_G00816 [chloroplast] + 0.00721216 prot_G01079 [chloroplast] + 0.0106338 prot_G01365 [chloroplast] + 0.0170967 prot_G01601 [chloroplast] + 0.0266649 prot_G01619 [chloroplast] + 0.0033811 prot_G01684 [chloroplast] + 0.0118793 prot_G01761 [chloroplast] + 0.0144323 prot_P56761 [chloroplast] + 0.00342562 prot_P56779 [chloroplast] + 0.00150243 prot_P56781 [chloroplast] + 0.0025454 prot_P56782 [chloroplast] + 0.00239724 prot_P56790 [chloroplast] + 0.00163125 prot_P60129 [chloroplast] + 0.00139477 prot_P61839 [chloroplast] + 0.00161446 prot_P62095 [chloroplast] + 0.00152104 prot_P62100 [chloroplast] + 0.00138054 prot_P62109 [chloroplast] + 0.00172321 prot_P62113 [chloroplast] => O2, oxygen [chloroplast] + 4 H+, proton [thylakoidLumen] + 2 Plastoquinol-9 [chloroplast]
   Genes: ATTanz_1_CG10500 and ATTanz_1_CG11030 and ATTanz_1_CG11570 and ATTanz_1_CG12230 and ATTanz_1_1G15490 and ATTanz_1_1G42390 and ATTanz_1_1G59910 and ATTanz_1_1G70640 and ATTanz_1_2G14190 and ATTanz_1_2G29960 and ATTanz_1_3G30260 and ATTanz_1_4G28350 and ATTanz_1_5G66040 and AtCg00070 and AtCg00080 and AtCg00220 and AtCg00270 and AtCg00300 and AtCg00550 and AtCg00560 and AtCg00570 and AtCg00580 and AtCg00690 and AtCg00700

4295. photosystem II, EC 1.10.3.9
   2 H2O, water [chloroplast] + 4 H+, proton [chloroplast] + 4 Photon [chloroplast] + 2 Plastoquinone-9 [chloroplast] + 0.00847227 prot_G00024 [chloroplast] + 0.00585607 prot_G00137 [chloroplast] + 0.00852701 prot_G00232 [chloroplast] + 0.0043989 prot_G00284 [chloroplast] + 0.00411388 prot_G00503 [chloroplast] + 0.00354605 prot_G00579 [chloroplast] + 0.00334461 prot_G00816 [chloroplast] + 0.00721216 prot_G01079 [chloroplast] + 0.0106338 prot_G01365 [chloroplast] + 0.0118793 prot_G01575 [chloroplast] + 0.0033811 prot_G01664 [chloroplast] + 0.0170967 prot_G01673 [chloroplast] + 0.0266649 prot_G01696 [chloroplast] + 0.0144323 prot_P56761 [chloroplast] + 0.00342562 prot_P56779 [chloroplast] + 0.00150243 prot_P56781 [chloroplast] + 0.0025454 prot_P56782 [chloroplast] + 0.00239724 prot_P56790 [chloroplast] + 0.00163125 prot_P60129 [chloroplast] + 0.00139477 prot_P61839 [chloroplast] + 0.00161446 prot_P62095 [chloroplast] + 0.00152104 prot_P62100 [chloroplast] + 0.00138054 prot_P62109 [chloroplast] + 0.00172321 prot_P62113 [chloroplast] => O2, oxygen [chloroplast] + 4 H+, proton [thylakoidLumen] + 2 Plastoquinol-9 [chloroplast]
   Genes: ATTanz_1_CG10110 and ATTanz_1_CG10590 and ATTanz_1_CG11250 and ATTanz_1_CG11260 and ATTanz_1_1G15490 and ATTanz_1_1G42390 and ATTanz_1_1G59910 and ATTanz_1_1G70640 and ATTanz_1_2G14190 and ATTanz_1_2G29960 and ATTanz_1_3G30260 and ATTanz_1_4G28350 and ATTanz_1_5G66040 and AtCg00070 and AtCg00080 and AtCg00220 and AtCg00270 and AtCg00300 and AtCg00550 and AtCg00560 and AtCg00570 and AtCg00580 and AtCg00690 and AtCg00700

4296. photosystem II, EC 1.10.3.9
   2 H2O, water [chloroplast] + 4 H+, proton [chloroplast] + 4 Photon [chloroplast] + 2 Plastoquinone-9 [chloroplast] + 0.00847227 prot_G00024 [chloroplast] + 0.00585607 prot_G00137 [chloroplast] + 0.00852701 prot_G00232 [chloroplast] + 0.0043989 prot_G00284 [chloroplast] + 0.00411388 prot_G00503 [chloroplast] + 0.00354605 prot_G00579 [chloroplast] + 0.00334461 prot_G00816 [chloroplast] + 0.00721216 prot_G01079 [chloroplast] + 0.0106338 prot_G01365 [chloroplast] + 0.0118793 prot_G01575 [chloroplast] + 0.0266649 prot_G01696 [chloroplast] + 0.0033811 prot_G01740 [chloroplast] + 0.0167511 prot_G01767 [chloroplast] + 0.0144323 prot_P56761 [chloroplast] + 0.00342562 prot_P56779 [chloroplast] + 0.00150243 prot_P56781 [chloroplast] + 0.0025454 prot_P56782 [chloroplast] + 0.00239724 prot_P56790 [chloroplast] + 0.00163125 prot_P60129 [chloroplast] + 0.00139477 prot_P61839 [chloroplast] + 0.00161446 prot_P62095 [chloroplast] + 0.00152104 prot_P62100 [chloroplast] + 0.00138054 prot_P62109 [chloroplast] + 0.00172321 prot_P62113 [chloroplast] => O2, oxygen [chloroplast] + 4 H+, proton [thylakoidLumen] + 2 Plastoquinol-9 [chloroplast]
   Genes: ATTanz_1_CG10110 and ATTanz_1_CG10590 and ATTanz_1_CG11160 and ATTanz_1_CG11350 and ATTanz_1_1G15490 and ATTanz_1_1G42390 and ATTanz_1_1G59910 and ATTanz_1_1G70640 and ATTanz_1_2G14190 and ATTanz_1_2G29960 and ATTanz_1_3G30260 and ATTanz_1_4G28350 and ATTanz_1_5G66040 and AtCg00070 and AtCg00080 and AtCg00220 and AtCg00270 and AtCg00300 and AtCg00550 and AtCg00560 and AtCg00570 and AtCg00580 and AtCg00690 and AtCg00700

4297. photosystem II, EC 1.10.3.9
   2 H2O, water [chloroplast] + 4 H+, proton [chloroplast] + 4 Photon [chloroplast] + 2 Plastoquinone-9 [chloroplast] + 0.00847227 prot_G00024 [chloroplast] + 0.00585607 prot_G00137 [chloroplast] + 0.00852701 prot_G00232 [chloroplast] + 0.0043989 prot_G00284 [chloroplast] + 0.00411388 prot_G00503 [chloroplast] + 0.00354605 prot_G00579 [chloroplast] + 0.00334461 prot_G00816 [chloroplast] + 0.00721216 prot_G01079 [chloroplast] + 0.0106338 prot_G01365 [chloroplast] + 0.0118793 prot_G01575 [chloroplast] + 0.0266649 prot_G01696 [chloroplast] + 0.0170967 prot_G01717 [chloroplast] + 0.0033811 prot_G01765 [chloroplast] + 0.0144323 prot_P56761 [chloroplast] + 0.00342562 prot_P56779 [chloroplast] + 0.00150243 prot_P56781 [chloroplast] + 0.0025454 prot_P56782 [chloroplast] + 0.00239724 prot_P56790 [chloroplast] + 0.00163125 prot_P60129 [chloroplast] + 0.00139477 prot_P61839 [chloroplast] + 0.00161446 prot_P62095 [chloroplast] + 0.00152104 prot_P62100 [chloroplast] + 0.00138054 prot_P62109 [chloroplast] + 0.00172321 prot_P62113 [chloroplast] => O2, oxygen [chloroplast] + 4 H+, proton [thylakoidLumen] + 2 Plastoquinol-9 [chloroplast]
   Genes: ATTanz_1_CG10110 and ATTanz_1_CG10590 and ATTanz_1_CG11150 and ATTanz_1_CG11360 and ATTanz_1_1G15490 and ATTanz_1_1G42390 and ATTanz_1_1G59910 and ATTanz_1_1G70640 and ATTanz_1_2G14190 and ATTanz_1_2G29960 and ATTanz_1_3G30260 and ATTanz_1_4G28350 and ATTanz_1_5G66040 and AtCg00070 and AtCg00080 and AtCg00220 and AtCg00270 and AtCg00300 and AtCg00550 and AtCg00560 and AtCg00570 and AtCg00580 and AtCg00690 and AtCg00700

4298. photosystem II, EC 1.10.3.9
   2 H2O, water [chloroplast] + 4 H+, proton [chloroplast] + 4 Photon [chloroplast] + 2 Plastoquinone-9 [chloroplast] + 0.00847227 prot_G00024 [chloroplast] + 0.00585607 prot_G00137 [chloroplast] + 0.00852701 prot_G00232 [chloroplast] + 0.0043989 prot_G00284 [chloroplast] + 0.00411388 prot_G00503 [chloroplast] + 0.00354605 prot_G00579 [chloroplast] + 0.00334461 prot_G00816 [chloroplast] + 0.00721216 prot_G01079 [chloroplast] + 0.0106338 prot_G01365 [chloroplast] + 0.0118793 prot_G01575 [chloroplast] + 0.0170967 prot_G01601 [chloroplast] + 0.0266649 prot_G01619 [chloroplast] + 0.0033811 prot_G01684 [chloroplast] + 0.0144323 prot_P56761 [chloroplast] + 0.00342562 prot_P56779 [chloroplast] + 0.00150243 prot_P56781 [chloroplast] + 0.0025454 prot_P56782 [chloroplast] + 0.00239724 prot_P56790 [chloroplast] + 0.00163125 prot_P60129 [chloroplast] + 0.00139477 prot_P61839 [chloroplast] + 0.00161446 prot_P62095 [chloroplast] + 0.00152104 prot_P62100 [chloroplast] + 0.00138054 prot_P62109 [chloroplast] + 0.00172321 prot_P62113 [chloroplast] => O2, oxygen [chloroplast] + 4 H+, proton [thylakoidLumen] + 2 Plastoquinol-9 [chloroplast]
   Genes: ATTanz_1_CG10110 and ATTanz_1_CG10500 and ATTanz_1_CG11030 and ATTanz_1_CG11570 and ATTanz_1_1G15490 and ATTanz_1_1G42390 and ATTanz_1_1G59910 and ATTanz_1_1G70640 and ATTanz_1_2G14190 and ATTanz_1_2G29960 and ATTanz_1_3G30260 and ATTanz_1_4G28350 and ATTanz_1_5G66040 and AtCg00070 and AtCg00080 and AtCg00220 and AtCg00270 and AtCg00300 and AtCg00550 and AtCg00560 and AtCg00570 and AtCg00580 and AtCg00690 and AtCg00700

4299. photosystem II, EC 1.10.3.9
   2 H2O, water [chloroplast] + 4 H+, proton [chloroplast] + 4 Photon [chloroplast] + 2 Plastoquinone-9 [chloroplast] + 0.00847227 prot_G00024 [chloroplast] + 0.00585607 prot_G00137 [chloroplast] + 0.00852701 prot_G00232 [chloroplast] + 0.0043989 prot_G00284 [chloroplast] + 0.00411388 prot_G00503 [chloroplast] + 0.00354605 prot_G00579 [chloroplast] + 0.00334461 prot_G00816 [chloroplast] + 0.00721216 prot_G01079 [chloroplast] + 0.0106338 prot_G01365 [chloroplast] + 0.0162694 prot_G01576 [chloroplast] + 0.0106965 prot_G01588 [chloroplast] + 0.0033811 prot_G01684 [chloroplast] + 0.0266649 prot_G01698 [chloroplast] + 0.0144323 prot_P56761 [chloroplast] + 0.00342562 prot_P56779 [chloroplast] + 0.00150243 prot_P56781 [chloroplast] + 0.0025454 prot_P56782 [chloroplast] + 0.00239724 prot_P56790 [chloroplast] + 0.00163125 prot_P60129 [chloroplast] + 0.00139477 prot_P61839 [chloroplast] + 0.00161446 prot_P62095 [chloroplast] + 0.00152104 prot_P62100 [chloroplast] + 0.00138054 prot_P62109 [chloroplast] + 0.00172321 prot_P62113 [chloroplast] => O2, oxygen [chloroplast] + 4 H+, proton [thylakoidLumen] + 2 Plastoquinol-9 [chloroplast]
   Genes: ATTanz_1_CG10360 and ATTanz_1_CG10540 and ATTanz_1_CG10730 and ATTanz_1_CG11570 and ATTanz_1_1G15490 and ATTanz_1_1G42390 and ATTanz_1_1G59910 and ATTanz_1_1G70640 and ATTanz_1_2G14190 and ATTanz_1_2G29960 and ATTanz_1_3G30260 and ATTanz_1_4G28350 and ATTanz_1_5G66040 and AtCg00070 and AtCg00080 and AtCg00220 and AtCg00270 and AtCg00300 and AtCg00550 and AtCg00560 and AtCg00570 and AtCg00580 and AtCg00690 and AtCg00700

4300. photosystem II, EC 1.10.3.9
   2 H2O, water [chloroplast] + 4 H+, proton [chloroplast] + 4 Photon [chloroplast] + 2 Plastoquinone-9 [chloroplast] + 0.00847227 prot_G00024 [chloroplast] + 0.00585607 prot_G00137 [chloroplast] + 0.00852701 prot_G00232 [chloroplast] + 0.0043989 prot_G00284 [chloroplast] + 0.00411388 prot_G00503 [chloroplast] + 0.00354605 prot_G00579 [chloroplast] + 0.00334461 prot_G00816 [chloroplast] + 0.00721216 prot_G01079 [chloroplast] + 0.0106338 prot_G01365 [chloroplast] + 0.0106965 prot_G01588 [chloroplast] + 0.0170967 prot_G01673 [chloroplast] + 0.0033811 prot_G01740 [chloroplast] + 0.014829 prot_G01779 [chloroplast] + 0.0144323 prot_P56761 [chloroplast] + 0.00342562 prot_P56779 [chloroplast] + 0.00150243 prot_P56781 [chloroplast] + 0.0025454 prot_P56782 [chloroplast] + 0.00239724 prot_P56790 [chloroplast] + 0.00163125 prot_P60129 [chloroplast] + 0.00139477 prot_P61839 [chloroplast] + 0.00161446 prot_P62095 [chloroplast] + 0.00152104 prot_P62100 [chloroplast] + 0.00138054 prot_P62109 [chloroplast] + 0.00172321 prot_P62113 [chloroplast] => O2, oxygen [chloroplast] + 4 H+, proton [thylakoidLumen] + 2 Plastoquinol-9 [chloroplast]
   Genes: ATTanz_1_CG10360 and ATTanz_1_CG10430 and ATTanz_1_CG11160 and ATTanz_1_CG11250 and ATTanz_1_1G15490 and ATTanz_1_1G42390 and ATTanz_1_1G59910 and ATTanz_1_1G70640 and ATTanz_1_2G14190 and ATTanz_1_2G29960 and ATTanz_1_3G30260 and ATTanz_1_4G28350 and ATTanz_1_5G66040 and AtCg00070 and AtCg00080 and AtCg00220 and AtCg00270 and AtCg00300 and AtCg00550 and AtCg00560 and AtCg00570 and AtCg00580 and AtCg00690 and AtCg00700

4301. photosystem II, EC 1.10.3.9
   2 H2O, water [chloroplast] + 4 H+, proton [chloroplast] + 4 Photon [chloroplast] + 2 Plastoquinone-9 [chloroplast] + 0.00847227 prot_G00024 [chloroplast] + 0.00585607 prot_G00137 [chloroplast] + 0.00852701 prot_G00232 [chloroplast] + 0.0043989 prot_G00284 [chloroplast] + 0.00411388 prot_G00503 [chloroplast] + 0.00354605 prot_G00579 [chloroplast] + 0.00334461 prot_G00816 [chloroplast] + 0.00721216 prot_G01079 [chloroplast] + 0.0106338 prot_G01365 [chloroplast] + 0.0106965 prot_G01588 [chloroplast] + 0.0033811 prot_G01664 [chloroplast] + 0.0170967 prot_G01717 [chloroplast] + 0.014829 prot_G01779 [chloroplast] + 0.0144323 prot_P56761 [chloroplast] + 0.00342562 prot_P56779 [chloroplast] + 0.00150243 prot_P56781 [chloroplast] + 0.0025454 prot_P56782 [chloroplast] + 0.00239724 prot_P56790 [chloroplast] + 0.00163125 prot_P60129 [chloroplast] + 0.00139477 prot_P61839 [chloroplast] + 0.00161446 prot_P62095 [chloroplast] + 0.00152104 prot_P62100 [chloroplast] + 0.00138054 prot_P62109 [chloroplast] + 0.00172321 prot_P62113 [chloroplast] => O2, oxygen [chloroplast] + 4 H+, proton [thylakoidLumen] + 2 Plastoquinol-9 [chloroplast]
   Genes: ATTanz_1_CG10360 and ATTanz_1_CG10430 and ATTanz_1_CG11150 and ATTanz_1_CG11260 and ATTanz_1_1G15490 and ATTanz_1_1G42390 and ATTanz_1_1G59910 and ATTanz_1_1G70640 and ATTanz_1_2G14190 and ATTanz_1_2G29960 and ATTanz_1_3G30260 and ATTanz_1_4G28350 and ATTanz_1_5G66040 and AtCg00070 and AtCg00080 and AtCg00220 and AtCg00270 and AtCg00300 and AtCg00550 and AtCg00560 and AtCg00570 and AtCg00580 and AtCg00690 and AtCg00700

4302. photosystem II, EC 1.10.3.9
   2 H2O, water [chloroplast] + 4 H+, proton [chloroplast] + 4 Photon [chloroplast] + 2 Plastoquinone-9 [chloroplast] + 0.00847227 prot_G00024 [chloroplast] + 0.00585607 prot_G00137 [chloroplast] + 0.00852701 prot_G00232 [chloroplast] + 0.0043989 prot_G00284 [chloroplast] + 0.00411388 prot_G00503 [chloroplast] + 0.00354605 prot_G00579 [chloroplast] + 0.00334461 prot_G00816 [chloroplast] + 0.00721216 prot_G01079 [chloroplast] + 0.0106338 prot_G01365 [chloroplast] + 0.0118793 prot_G01589 [chloroplast] + 0.0266649 prot_G01696 [chloroplast] + 0.0170967 prot_G01717 [chloroplast] + 0.0033811 prot_G01740 [chloroplast] + 0.0144323 prot_P56761 [chloroplast] + 0.00342562 prot_P56779 [chloroplast] + 0.00150243 prot_P56781 [chloroplast] + 0.0025454 prot_P56782 [chloroplast] + 0.00239724 prot_P56790 [chloroplast] + 0.00163125 prot_P60129 [chloroplast] + 0.00139477 prot_P61839 [chloroplast] + 0.00161446 prot_P62095 [chloroplast] + 0.00152104 prot_P62100 [chloroplast] + 0.00138054 prot_P62109 [chloroplast] + 0.00172321 prot_P62113 [chloroplast] => O2, oxygen [chloroplast] + 4 H+, proton [thylakoidLumen] + 2 Plastoquinol-9 [chloroplast]
   Genes: ATTanz_1_CG10300 and ATTanz_1_CG10590 and ATTanz_1_CG11150 and ATTanz_1_CG11160 and ATTanz_1_1G15490 and ATTanz_1_1G42390 and ATTanz_1_1G59910 and ATTanz_1_1G70640 and ATTanz_1_2G14190 and ATTanz_1_2G29960 and ATTanz_1_3G30260 and ATTanz_1_4G28350 and ATTanz_1_5G66040 and AtCg00070 and AtCg00080 and AtCg00220 and AtCg00270 and AtCg00300 and AtCg00550 and AtCg00560 and AtCg00570 and AtCg00580 and AtCg00690 and AtCg00700

4303. photosystem II, EC 1.10.3.9
   2 H2O, water [chloroplast] + 4 H+, proton [chloroplast] + 4 Photon [chloroplast] + 2 Plastoquinone-9 [chloroplast] + 0.00847227 prot_G00024 [chloroplast] + 0.00585607 prot_G00137 [chloroplast] + 0.00852701 prot_G00232 [chloroplast] + 0.0043989 prot_G00284 [chloroplast] + 0.00411388 prot_G00503 [chloroplast] + 0.00354605 prot_G00579 [chloroplast] + 0.00334461 prot_G00816 [chloroplast] + 0.00721216 prot_G01079 [chloroplast] + 0.0106338 prot_G01365 [chloroplast] + 0.0266649 prot_G01619 [chloroplast] + 0.0033811 prot_G01664 [chloroplast] + 0.0170967 prot_G01673 [chloroplast] + 0.0118793 prot_G01706 [chloroplast] + 0.0144323 prot_P56761 [chloroplast] + 0.00342562 prot_P56779 [chloroplast] + 0.00150243 prot_P56781 [chloroplast] + 0.0025454 prot_P56782 [chloroplast] + 0.00239724 prot_P56790 [chloroplast] + 0.00163125 prot_P60129 [chloroplast] + 0.00139477 prot_P61839 [chloroplast] + 0.00161446 prot_P62095 [chloroplast] + 0.00152104 prot_P62100 [chloroplast] + 0.00138054 prot_P62109 [chloroplast] + 0.00172321 prot_P62113 [chloroplast] => O2, oxygen [chloroplast] + 4 H+, proton [thylakoidLumen] + 2 Plastoquinol-9 [chloroplast]
   Genes: ATTanz_1_CG10190 and ATTanz_1_CG10500 and ATTanz_1_CG11250 and ATTanz_1_CG11260 and ATTanz_1_1G15490 and ATTanz_1_1G42390 and ATTanz_1_1G59910 and ATTanz_1_1G70640 and ATTanz_1_2G14190 and ATTanz_1_2G29960 and ATTanz_1_3G30260 and ATTanz_1_4G28350 and ATTanz_1_5G66040 and AtCg00070 and AtCg00080 and AtCg00220 and AtCg00270 and AtCg00300 and AtCg00550 and AtCg00560 and AtCg00570 and AtCg00580 and AtCg00690 and AtCg00700

4304. photosystem II, EC 1.10.3.9
   2 H2O, water [chloroplast] + 4 H+, proton [chloroplast] + 4 Photon [chloroplast] + 2 Plastoquinone-9 [chloroplast] + 0.00847227 prot_G00024 [chloroplast] + 0.00585607 prot_G00137 [chloroplast] + 0.00852701 prot_G00232 [chloroplast] + 0.0043989 prot_G00284 [chloroplast] + 0.00411388 prot_G00503 [chloroplast] + 0.00354605 prot_G00579 [chloroplast] + 0.00334461 prot_G00816 [chloroplast] + 0.00721216 prot_G01079 [chloroplast] + 0.0106338 prot_G01365 [chloroplast] + 0.0266649 prot_G01619 [chloroplast] + 0.0118793 prot_G01706 [chloroplast] + 0.0033811 prot_G01740 [chloroplast] + 0.0167511 prot_G01767 [chloroplast] + 0.0144323 prot_P56761 [chloroplast] + 0.00342562 prot_P56779 [chloroplast] + 0.00150243 prot_P56781 [chloroplast] + 0.0025454 prot_P56782 [chloroplast] + 0.00239724 prot_P56790 [chloroplast] + 0.00163125 prot_P60129 [chloroplast] + 0.00139477 prot_P61839 [chloroplast] + 0.00161446 prot_P62095 [chloroplast] + 0.00152104 prot_P62100 [chloroplast] + 0.00138054 prot_P62109 [chloroplast] + 0.00172321 prot_P62113 [chloroplast] => O2, oxygen [chloroplast] + 4 H+, proton [thylakoidLumen] + 2 Plastoquinol-9 [chloroplast]
   Genes: ATTanz_1_CG10190 and ATTanz_1_CG10500 and ATTanz_1_CG11160 and ATTanz_1_CG11350 and ATTanz_1_1G15490 and ATTanz_1_1G42390 and ATTanz_1_1G59910 and ATTanz_1_1G70640 and ATTanz_1_2G14190 and ATTanz_1_2G29960 and ATTanz_1_3G30260 and ATTanz_1_4G28350 and ATTanz_1_5G66040 and AtCg00070 and AtCg00080 and AtCg00220 and AtCg00270 and AtCg00300 and AtCg00550 and AtCg00560 and AtCg00570 and AtCg00580 and AtCg00690 and AtCg00700

4305. photosystem II, EC 1.10.3.9
   2 H2O, water [chloroplast] + 4 H+, proton [chloroplast] + 4 Photon [chloroplast] + 2 Plastoquinone-9 [chloroplast] + 0.00847227 prot_G00024 [chloroplast] + 0.00585607 prot_G00137 [chloroplast] + 0.00852701 prot_G00232 [chloroplast] + 0.0043989 prot_G00284 [chloroplast] + 0.00411388 prot_G00503 [chloroplast] + 0.00354605 prot_G00579 [chloroplast] + 0.00334461 prot_G00816 [chloroplast] + 0.00721216 prot_G01079 [chloroplast] + 0.0106338 prot_G01365 [chloroplast] + 0.0170967 prot_G01639 [chloroplast] + 0.0033811 prot_G01684 [chloroplast] + 0.0266649 prot_G01696 [chloroplast] + 0.0118793 prot_G01761 [chloroplast] + 0.0144323 prot_P56761 [chloroplast] + 0.00342562 prot_P56779 [chloroplast] + 0.00150243 prot_P56781 [chloroplast] + 0.0025454 prot_P56782 [chloroplast] + 0.00239724 prot_P56790 [chloroplast] + 0.00163125 prot_P60129 [chloroplast] + 0.00139477 prot_P61839 [chloroplast] + 0.00161446 prot_P62095 [chloroplast] + 0.00152104 prot_P62100 [chloroplast] + 0.00138054 prot_P62109 [chloroplast] + 0.00172321 prot_P62113 [chloroplast] => O2, oxygen [chloroplast] + 4 H+, proton [thylakoidLumen] + 2 Plastoquinol-9 [chloroplast]
   Genes: ATTanz_1_CG10590 and ATTanz_1_CG10930 and ATTanz_1_CG11570 and ATTanz_1_CG12230 and ATTanz_1_1G15490 and ATTanz_1_1G42390 and ATTanz_1_1G59910 and ATTanz_1_1G70640 and ATTanz_1_2G14190 and ATTanz_1_2G29960 and ATTanz_1_3G30260 and ATTanz_1_4G28350 and ATTanz_1_5G66040 and AtCg00070 and AtCg00080 and AtCg00220 and AtCg00270 and AtCg00300 and AtCg00550 and AtCg00560 and AtCg00570 and AtCg00580 and AtCg00690 and AtCg00700

4306. photosystem II, EC 1.10.3.9
   2 H2O, water [chloroplast] + 4 H+, proton [chloroplast] + 4 Photon [chloroplast] + 2 Plastoquinone-9 [chloroplast] + 0.00847227 prot_G00024 [chloroplast] + 0.00585607 prot_G00137 [chloroplast] + 0.00852701 prot_G00232 [chloroplast] + 0.0043989 prot_G00284 [chloroplast] + 0.00411388 prot_G00503 [chloroplast] + 0.00354605 prot_G00579 [chloroplast] + 0.00334461 prot_G00816 [chloroplast] + 0.00721216 prot_G01079 [chloroplast] + 0.0106338 prot_G01365 [chloroplast] + 0.0266649 prot_G01619 [chloroplast] + 0.0118793 prot_G01706 [chloroplast] + 0.0170967 prot_G01717 [chloroplast] + 0.0033811 prot_G01765 [chloroplast] + 0.0144323 prot_P56761 [chloroplast] + 0.00342562 prot_P56779 [chloroplast] + 0.00150243 prot_P56781 [chloroplast] + 0.0025454 prot_P56782 [chloroplast] + 0.00239724 prot_P56790 [chloroplast] + 0.00163125 prot_P60129 [chloroplast] + 0.00139477 prot_P61839 [chloroplast] + 0.00161446 prot_P62095 [chloroplast] + 0.00152104 prot_P62100 [chloroplast] + 0.00138054 prot_P62109 [chloroplast] + 0.00172321 prot_P62113 [chloroplast] => O2, oxygen [chloroplast] + 4 H+, proton [thylakoidLumen] + 2 Plastoquinol-9 [chloroplast]
   Genes: ATTanz_1_CG10190 and ATTanz_1_CG10500 and ATTanz_1_CG11150 and ATTanz_1_CG11360 and ATTanz_1_1G15490 and ATTanz_1_1G42390 and ATTanz_1_1G59910 and ATTanz_1_1G70640 and ATTanz_1_2G14190 and ATTanz_1_2G29960 and ATTanz_1_3G30260 and ATTanz_1_4G28350 and ATTanz_1_5G66040 and AtCg00070 and AtCg00080 and AtCg00220 and AtCg00270 and AtCg00300 and AtCg00550 and AtCg00560 and AtCg00570 and AtCg00580 and AtCg00690 and AtCg00700

4307. photosystem II, EC 1.10.3.9
   2 H2O, water [chloroplast] + 4 H+, proton [chloroplast] + 4 Photon [chloroplast] + 2 Plastoquinone-9 [chloroplast] + 0.00847227 prot_G00024 [chloroplast] + 0.00585607 prot_G00137 [chloroplast] + 0.00852701 prot_G00232 [chloroplast] + 0.0043989 prot_G00284 [chloroplast] + 0.00411388 prot_G00503 [chloroplast] + 0.00354605 prot_G00579 [chloroplast] + 0.00334461 prot_G00816 [chloroplast] + 0.00721216 prot_G01079 [chloroplast] + 0.0106338 prot_G01365 [chloroplast] + 0.0118793 prot_G01575 [chloroplast] + 0.0170967 prot_G01639 [chloroplast] + 0.0033811 prot_G01684 [chloroplast] + 0.0266649 prot_G01696 [chloroplast] + 0.0144323 prot_P56761 [chloroplast] + 0.00342562 prot_P56779 [chloroplast] + 0.00150243 prot_P56781 [chloroplast] + 0.0025454 prot_P56782 [chloroplast] + 0.00239724 prot_P56790 [chloroplast] + 0.00163125 prot_P60129 [chloroplast] + 0.00139477 prot_P61839 [chloroplast] + 0.00161446 prot_P62095 [chloroplast] + 0.00152104 prot_P62100 [chloroplast] + 0.00138054 prot_P62109 [chloroplast] + 0.00172321 prot_P62113 [chloroplast] => O2, oxygen [chloroplast] + 4 H+, proton [thylakoidLumen] + 2 Plastoquinol-9 [chloroplast]
   Genes: ATTanz_1_CG10110 and ATTanz_1_CG10590 and ATTanz_1_CG10930 and ATTanz_1_CG11570 and ATTanz_1_1G15490 and ATTanz_1_1G42390 and ATTanz_1_1G59910 and ATTanz_1_1G70640 and ATTanz_1_2G14190 and ATTanz_1_2G29960 and ATTanz_1_3G30260 and ATTanz_1_4G28350 and ATTanz_1_5G66040 and AtCg00070 and AtCg00080 and AtCg00220 and AtCg00270 and AtCg00300 and AtCg00550 and AtCg00560 and AtCg00570 and AtCg00580 and AtCg00690 and AtCg00700

4308. photosystem II, EC 1.10.3.9
   2 H2O, water [chloroplast] + 4 H+, proton [chloroplast] + 4 Photon [chloroplast] + 2 Plastoquinone-9 [chloroplast] + 0.00847227 prot_G00024 [chloroplast] + 0.00585607 prot_G00137 [chloroplast] + 0.00852701 prot_G00232 [chloroplast] + 0.0043989 prot_G00284 [chloroplast] + 0.00411388 prot_G00503 [chloroplast] + 0.00354605 prot_G00579 [chloroplast] + 0.00334461 prot_G00816 [chloroplast] + 0.00721216 prot_G01079 [chloroplast] + 0.0106338 prot_G01365 [chloroplast] + 0.0106965 prot_G01588 [chloroplast] + 0.0033811 prot_G01636 [chloroplast] + 0.0170967 prot_G01673 [chloroplast] + 0.0266649 prot_G01698 [chloroplast] + 0.0144323 prot_P56761 [chloroplast] + 0.00342562 prot_P56779 [chloroplast] + 0.00150243 prot_P56781 [chloroplast] + 0.0025454 prot_P56782 [chloroplast] + 0.00239724 prot_P56790 [chloroplast] + 0.00163125 prot_P60129 [chloroplast] + 0.00139477 prot_P61839 [chloroplast] + 0.00161446 prot_P62095 [chloroplast] + 0.00152104 prot_P62100 [chloroplast] + 0.00138054 prot_P62109 [chloroplast] + 0.00172321 prot_P62113 [chloroplast] => O2, oxygen [chloroplast] + 4 H+, proton [thylakoidLumen] + 2 Plastoquinol-9 [chloroplast]
   Genes: ATTanz_1_CG10360 and ATTanz_1_CG10540 and ATTanz_1_CG11040 and ATTanz_1_CG11250 and ATTanz_1_1G15490 and ATTanz_1_1G42390 and ATTanz_1_1G59910 and ATTanz_1_1G70640 and ATTanz_1_2G14190 and ATTanz_1_2G29960 and ATTanz_1_3G30260 and ATTanz_1_4G28350 and ATTanz_1_5G66040 and AtCg00070 and AtCg00080 and AtCg00220 and AtCg00270 and AtCg00300 and AtCg00550 and AtCg00560 and AtCg00570 and AtCg00580 and AtCg00690 and AtCg00700

4309. photosystem II, EC 1.10.3.9
   2 H2O, water [chloroplast] + 4 H+, proton [chloroplast] + 4 Photon [chloroplast] + 2 Plastoquinone-9 [chloroplast] + 0.00847227 prot_G00024 [chloroplast] + 0.00585607 prot_G00137 [chloroplast] + 0.00852701 prot_G00232 [chloroplast] + 0.0043989 prot_G00284 [chloroplast] + 0.00411388 prot_G00503 [chloroplast] + 0.00354605 prot_G00579 [chloroplast] + 0.00334461 prot_G00816 [chloroplast] + 0.00721216 prot_G01079 [chloroplast] + 0.0106338 prot_G01365 [chloroplast] + 0.0106965 prot_G01588 [chloroplast] + 0.0170967 prot_G01601 [chloroplast] + 0.0033811 prot_G01664 [chloroplast] + 0.0266649 prot_G01698 [chloroplast] + 0.0144323 prot_P56761 [chloroplast] + 0.00342562 prot_P56779 [chloroplast] + 0.00150243 prot_P56781 [chloroplast] + 0.0025454 prot_P56782 [chloroplast] + 0.00239724 prot_P56790 [chloroplast] + 0.00163125 prot_P60129 [chloroplast] + 0.00139477 prot_P61839 [chloroplast] + 0.00161446 prot_P62095 [chloroplast] + 0.00152104 prot_P62100 [chloroplast] + 0.00138054 prot_P62109 [chloroplast] + 0.00172321 prot_P62113 [chloroplast] => O2, oxygen [chloroplast] + 4 H+, proton [thylakoidLumen] + 2 Plastoquinol-9 [chloroplast]
   Genes: ATTanz_1_CG10360 and ATTanz_1_CG10540 and ATTanz_1_CG11030 and ATTanz_1_CG11260 and ATTanz_1_1G15490 and ATTanz_1_1G42390 and ATTanz_1_1G59910 and ATTanz_1_1G70640 and ATTanz_1_2G14190 and ATTanz_1_2G29960 and ATTanz_1_3G30260 and ATTanz_1_4G28350 and ATTanz_1_5G66040 and AtCg00070 and AtCg00080 and AtCg00220 and AtCg00270 and AtCg00300 and AtCg00550 and AtCg00560 and AtCg00570 and AtCg00580 and AtCg00690 and AtCg00700

4310. photosystem II, EC 1.10.3.9
   2 H2O, water [chloroplast] + 4 H+, proton [chloroplast] + 4 Photon [chloroplast] + 2 Plastoquinone-9 [chloroplast] + 0.00847227 prot_G00024 [chloroplast] + 0.00585607 prot_G00137 [chloroplast] + 0.00852701 prot_G00232 [chloroplast] + 0.0043989 prot_G00284 [chloroplast] + 0.00411388 prot_G00503 [chloroplast] + 0.00354605 prot_G00579 [chloroplast] + 0.00334461 prot_G00816 [chloroplast] + 0.00721216 prot_G01079 [chloroplast] + 0.0106338 prot_G01365 [chloroplast] + 0.0033811 prot_G01568 [chloroplast] + 0.0106965 prot_G01588 [chloroplast] + 0.0266649 prot_G01698 [chloroplast] + 0.0167511 prot_G01767 [chloroplast] + 0.0144323 prot_P56761 [chloroplast] + 0.00342562 prot_P56779 [chloroplast] + 0.00150243 prot_P56781 [chloroplast] + 0.0025454 prot_P56782 [chloroplast] + 0.00239724 prot_P56790 [chloroplast] + 0.00163125 prot_P60129 [chloroplast] + 0.00139477 prot_P61839 [chloroplast] + 0.00161446 prot_P62095 [chloroplast] + 0.00152104 prot_P62100 [chloroplast] + 0.00138054 prot_P62109 [chloroplast] + 0.00172321 prot_P62113 [chloroplast] => O2, oxygen [chloroplast] + 4 H+, proton [thylakoidLumen] + 2 Plastoquinol-9 [chloroplast]
   Genes: ATTanz_1_CG10360 and ATTanz_1_CG10540 and ATTanz_1_CG10940 and ATTanz_1_CG11350 and ATTanz_1_1G15490 and ATTanz_1_1G42390 and ATTanz_1_1G59910 and ATTanz_1_1G70640 and ATTanz_1_2G14190 and ATTanz_1_2G29960 and ATTanz_1_3G30260 and ATTanz_1_4G28350 and ATTanz_1_5G66040 and AtCg00070 and AtCg00080 and AtCg00220 and AtCg00270 and AtCg00300 and AtCg00550 and AtCg00560 and AtCg00570 and AtCg00580 and AtCg00690 and AtCg00700

4311. photosystem II, EC 1.10.3.9
   2 H2O, water [chloroplast] + 4 H+, proton [chloroplast] + 4 Photon [chloroplast] + 2 Plastoquinone-9 [chloroplast] + 0.00847227 prot_G00024 [chloroplast] + 0.00585607 prot_G00137 [chloroplast] + 0.00852701 prot_G00232 [chloroplast] + 0.0043989 prot_G00284 [chloroplast] + 0.00411388 prot_G00503 [chloroplast] + 0.00354605 prot_G00579 [chloroplast] + 0.00334461 prot_G00816 [chloroplast] + 0.00721216 prot_G01079 [chloroplast] + 0.0106338 prot_G01365 [chloroplast] + 0.0106965 prot_G01588 [chloroplast] + 0.0170967 prot_G01639 [chloroplast] + 0.0266649 prot_G01698 [chloroplast] + 0.0033811 prot_G01765 [chloroplast] + 0.0144323 prot_P56761 [chloroplast] + 0.00342562 prot_P56779 [chloroplast] + 0.00150243 prot_P56781 [chloroplast] + 0.0025454 prot_P56782 [chloroplast] + 0.00239724 prot_P56790 [chloroplast] + 0.00163125 prot_P60129 [chloroplast] + 0.00139477 prot_P61839 [chloroplast] + 0.00161446 prot_P62095 [chloroplast] + 0.00152104 prot_P62100 [chloroplast] + 0.00138054 prot_P62109 [chloroplast] + 0.00172321 prot_P62113 [chloroplast] => O2, oxygen [chloroplast] + 4 H+, proton [thylakoidLumen] + 2 Plastoquinol-9 [chloroplast]
   Genes: ATTanz_1_CG10360 and ATTanz_1_CG10540 and ATTanz_1_CG10930 and ATTanz_1_CG11360 and ATTanz_1_1G15490 and ATTanz_1_1G42390 and ATTanz_1_1G59910 and ATTanz_1_1G70640 and ATTanz_1_2G14190 and ATTanz_1_2G29960 and ATTanz_1_3G30260 and ATTanz_1_4G28350 and ATTanz_1_5G66040 and AtCg00070 and AtCg00080 and AtCg00220 and AtCg00270 and AtCg00300 and AtCg00550 and AtCg00560 and AtCg00570 and AtCg00580 and AtCg00690 and AtCg00700

4312. photosystem II, EC 1.10.3.9
   2 H2O, water [chloroplast] + 4 H+, proton [chloroplast] + 4 Photon [chloroplast] + 2 Plastoquinone-9 [chloroplast] + 0.00847227 prot_G00024 [chloroplast] + 0.00585607 prot_G00137 [chloroplast] + 0.00852701 prot_G00232 [chloroplast] + 0.0043989 prot_G00284 [chloroplast] + 0.00411388 prot_G00503 [chloroplast] + 0.00354605 prot_G00579 [chloroplast] + 0.00334461 prot_G00816 [chloroplast] + 0.00721216 prot_G01079 [chloroplast] + 0.0106338 prot_G01365 [chloroplast] + 0.0162694 prot_G01576 [chloroplast] + 0.0118793 prot_G01589 [chloroplast] + 0.0033811 prot_G01684 [chloroplast] + 0.0266649 prot_G01696 [chloroplast] + 0.0144323 prot_P56761 [chloroplast] + 0.00342562 prot_P56779 [chloroplast] + 0.00150243 prot_P56781 [chloroplast] + 0.0025454 prot_P56782 [chloroplast] + 0.00239724 prot_P56790 [chloroplast] + 0.00163125 prot_P60129 [chloroplast] + 0.00139477 prot_P61839 [chloroplast] + 0.00161446 prot_P62095 [chloroplast] + 0.00152104 prot_P62100 [chloroplast] + 0.00138054 prot_P62109 [chloroplast] + 0.00172321 prot_P62113 [chloroplast] => O2, oxygen [chloroplast] + 4 H+, proton [thylakoidLumen] + 2 Plastoquinol-9 [chloroplast]
   Genes: ATTanz_1_CG10300 and ATTanz_1_CG10590 and ATTanz_1_CG10730 and ATTanz_1_CG11570 and ATTanz_1_1G15490 and ATTanz_1_1G42390 and ATTanz_1_1G59910 and ATTanz_1_1G70640 and ATTanz_1_2G14190 and ATTanz_1_2G29960 and ATTanz_1_3G30260 and ATTanz_1_4G28350 and ATTanz_1_5G66040 and AtCg00070 and AtCg00080 and AtCg00220 and AtCg00270 and AtCg00300 and AtCg00550 and AtCg00560 and AtCg00570 and AtCg00580 and AtCg00690 and AtCg00700